Pathway: Butanoate metabolism - Bacillus cereus F837/76
KEGG pathway bcf00650
Organism: Bacillus cereus F837/76 (Prokaryotes > Bacteria > Bacilli > Bacillus)
Projected from a reference pathway through KEGG orthologs, so not all of it need apply to this organism.
Class: Metabolism > Carbohydrate metabolism

GABA (gamma-Aminobutyrate) shunt (module M00027, partly present)
1. L-Glutamate => 4-Aminobutanoate. Reaction R00261. No gene is listed for this step.
2. 4-Aminobutanoate <=> Succinate semialdehyde. 4-Aminobutanoate + 2-Oxoglutarate <=> Succinate semialdehyde + L-Glutamate (R01648, EC 2.6.1.19). Catalysed by 4-aminobutyrate aminotransferase / (S)-3-amino-2-methylpropionate transaminase / 5-aminovalerate transaminase: bcf_01850.
3. Succinate semialdehyde => Succinate. Succinate semialdehyde + NAD+ + H2O <=> Succinate + NADH + H+ (R00713, EC 1.2.1.16). Catalysed by succinate-semialdehyde dehydrogenase / glutarate-semialdehyde dehydrogenase: bcf_01860. Alternatively: Succinate semialdehyde + NADP+ + H2O <=> Succinate + NADPH + H+ (R00714, EC 1.2.1.16, 1.2.1.79). Catalysed by succinate-semialdehyde dehydrogenase / glutarate-semialdehyde dehydrogenase: bcf_01860.

Ketone body biosynthesis, acetyl-CoA => acetoacetate/3-hydroxybutyrate/acetone (module M00088, partly present)
1. Acetyl-CoA <=> Acetoacetyl-CoA. 2 Acetyl-CoA <=> CoA + Acetoacetyl-CoA (R00238, EC 2.3.1.9). Catalysed by acetyl-CoA C-acetyltransferase: bcf_17995, bcf_20010, bcf_26830.
2. Acetoacetyl-CoA + Acetyl-CoA => (S)-3-Hydroxy-3-methylglutaryl-CoA. Reaction R01978. No gene is listed for this step.
3. (S)-3-Hydroxy-3-methylglutaryl-CoA => Acetoacetate + Acetyl-CoA. (S)-3-Hydroxy-3-methylglutaryl-CoA <=> Acetyl-CoA + Acetoacetate (R01360, EC 4.1.3.4). Catalysed by hydroxymethylglutaryl-CoA lyase: bcf_12765.
4. Acetoacetate <=> (R)-3-Hydroxybutanoate. (R)-3-Hydroxybutanoate + NAD+ <=> Acetoacetate + NADH + H+ (R01361, EC 1.1.1.30). Catalysed by 3-hydroxybutyrate dehydrogenase: bcf_20045.
5. From the product of step 3: Acetoacetate => Acetone. Reaction R01366. No gene is listed for this step.

Further reactions
  Acetoacetyl-CoA <=> Acetoacetate. Acetoacetyl-CoA + Acetate <=> Acetoacetate + Acetyl-CoA (R01359, EC 2.8.3.8). Catalysed by acetate CoA/acetoacetate CoA-transferase alpha subunit: bcf_11495; acetate CoA/acetoacetate CoA-transferase beta subunit: bcf_11500.
  Succinate <=> Fumarate. Quinone + Succinate <=> Hydroquinone + Fumarate (R02164, EC 1.3.5.1). Catalysed by succinate dehydrogenase flavoprotein subunit: bcf_22605; succinate dehydrogenase iron-sulfur subunit: bcf_22600; succinate dehydrogenase cytochrome b subunit: bcf_22610.
  Pyruvate => Acetyl-CoA. Acetyl-CoA + Formate <=> CoA + Pyruvate (R00212, EC 2.3.1.54). Catalysed by formate C-acetyltransferase: bcf_02490.
  Pyruvate => (S)-2-Acetolactate. (S)-2-Acetolactate + CO2 <=> 2 Pyruvate (R00226, EC 2.2.1.6). Catalysed by acetolactate synthase I/II/III large subunit: bcf_04480, bcf_07075, bcf_09060; acetolactate synthase I/III small subunit: bcf_07080, bcf_09065.
  (S)-2-Acetolactate => (R)-Acetoin. (S)-2-Acetolactate <=> (R)-Acetoin + CO2 (R02948, EC 4.1.1.5). Catalysed by acetolactate decarboxylase: bcf_04485.
  (R)-Acetoin <=> (R,R)-Butane-2,3-diol. (R,R)-Butane-2,3-diol + NAD+ <=> (R)-Acetoin + NADH + H+ (R02946, EC 1.1.1.4). Catalysed by (R,R)-butanediol dehydrogenase / meso-butanediol dehydrogenase / diacetyl reductase: bcf_03455.
  Diacetyl => (R)-Acetoin. (R)-Acetoin + NAD+ <=> Diacetyl + NADH + H+ (R02855, EC 1.1.1.303). Catalysed by (R,R)-butanediol dehydrogenase / meso-butanediol dehydrogenase / diacetyl reductase: bcf_03455.
  Pyruvate => Acetyl-CoA. 2 Reduced ferredoxin + Acetyl-CoA + CO2 + 2 H+ <=> 2 Oxidized ferredoxin + Pyruvate + CoA (R01196, EC 1.2.7.11). Catalysed by 2-oxoglutarate/2-oxoacid ferredoxin oxidoreductase subunit alpha: bcf_18725; 2-oxoglutarate/2-oxoacid ferredoxin oxidoreductase subunit beta: bcf_18720.
  Butanal => Butanoyl-CoA. Butanal + CoA + NAD+ <=> Butanoyl-CoA + NADH + H+ (R01172, EC 1.2.1.10). Catalysed by acetaldehyde dehydrogenase / alcohol dehydrogenase: bcf_21740; acetaldehyde dehydrogenase: bcf_10210.
  Butanoyl-CoA <=> Butanoylphosphate. Butanoyl-CoA + Orthophosphate <=> CoA + Butanoylphosphate (R01174, EC 2.3.1.19). Catalysed by phosphate butyryltransferase: bcf_20705.
  Butanoyl-CoA => Crotonoyl-CoA. Butanoyl-CoA + FAD <=> FADH2 + Crotonoyl-CoA (R01175, EC 1.3.8.1). Catalysed by butyryl-CoA dehydrogenase: bcf_26815.
  Butanoyl-CoA <=> Butanoic acid. Butanoyl-CoA + Acetate <=> Butanoic acid + Acetyl-CoA (R01179, EC 2.8.3.8). Catalysed by acetate CoA/acetoacetate CoA-transferase alpha subunit: bcf_11495; acetate CoA/acetoacetate CoA-transferase beta subunit: bcf_11500.
  Butanoic acid <=> Butanoylphosphate. ATP + Butanoic acid <=> ADP + Butanoylphosphate (R01688, EC 2.7.2.7). Catalysed by butyrate kinase: bcf_20695.
  Crotonoyl-CoA <=> (S)-3-Hydroxybutanoyl-CoA. (S)-3-Hydroxybutanoyl-CoA <=> Crotonoyl-CoA + H2O (R03026, EC 4.2.1.150). Catalysed by short-chain-enoyl-CoA hydratase: bcf_12770, bcf_14485, bcf_17380.
  (S)-3-Hydroxybutanoyl-CoA <=> Acetoacetyl-CoA. (S)-3-Hydroxybutanoyl-CoA + NAD+ <=> Acetoacetyl-CoA + NADH + H+ (R01975, EC 1.1.1.35). Catalysed by 3-hydroxyacyl-CoA dehydrogenase: bcf_25130.
  (S)-3-Hydroxybutanoyl-CoA <=> Acetoacetyl-CoA. (S)-3-Hydroxybutanoyl-CoA + NADP+ <=> Acetoacetyl-CoA + NADPH + H+ (R01976, EC 1.1.1.157). Catalysed by 3-hydroxybutyryl-CoA dehydrogenase: bcf_26825.
  (R)-3-Hydroxybutanoyl-CoA <=> Acetoacetyl-CoA. (R)-3-Hydroxybutanoyl-CoA + NADP+ <=> Acetoacetyl-CoA + NADPH + H+ (R01977, EC 1.1.1.36). Catalysed by acetoacetyl-CoA reductase: bcf_06665.
  (R)-3-Hydroxybutanoyl-CoA <=> Crotonoyl-CoA. (R)-3-Hydroxybutanoyl-CoA <=> Crotonoyl-CoA + H2O (R03027, EC 4.2.1.55). Catalysed by 3-hydroxybutyryl-CoA dehydratase: bcf_06645, bcf_09505.
  (R)-3-Hydroxybutanoyl-CoA <=> Poly-beta-hydroxybutyrate. n (R)-3-Hydroxybutanoyl-CoA <=> Poly-beta-hydroxybutyrate + n CoA (R04254, EC 2.3.1.304). Catalysed by poly[(R)-3-hydroxyalkanoate] polymerase subunit PhaC: bcf_06670.
  Succinyl-CoA <=> Succinate. Succinyl-CoA + Acetate <=> Acetyl-CoA + Succinate (R10343, EC 2.8.3.18). Catalysed by succinyl-CoA:acetate CoA-transferase: bcf_09130.
  meso-2,3-Butanediol <=> (S)-Acetoin. meso-2,3-Butanediol + NAD+ <=> (S)-Acetoin + NADH + H+ (R10504, EC 1.1.1.-). Catalysed by (R,R)-butanediol dehydrogenase / meso-butanediol dehydrogenase / diacetyl reductase: bcf_03455.
